Teichoic acid biosynthesis - Mycobacterium tuberculosis BT1
KEGG pathway mtut00552
Organism: Mycobacterium tuberculosis BT1 (Prokaryotes > Bacteria > Actinomycetota > Mycobacterium)
Derived from the reference map by orthology, which does not show that the pathway is active here.
Class: Metabolism > Glycan biosynthesis and metabolism

Reactions
di-trans,poly-cis-Undecaprenyl diphosphate => di-trans,poly-cis-Undecaprenyl phosphate. di-trans,poly-cis-Undecaprenyl diphosphate + H2O <=> di-trans,poly-cis-Undecaprenyl phosphate + Orthophosphate (R05627, EC 3.6.1.27). Catalysed by undecaprenyl-diphosphatase: uppP (HKBT1_2254).
UDP-N-acetyl-D-glucosamine + di-trans,poly-cis-Undecaprenyl phosphate => N-Acetyl-alpha-D-glucosaminyl-diphospho-ditrans,octacis-undecaprenol. UDP-N-acetyl-D-glucosamine + di-trans,poly-cis-Undecaprenyl phosphate <=> N-Acetyl-alpha-D-glucosaminyl-diphospho-ditrans,octacis-undecaprenol + UMP (R12859, EC 2.7.8.33). Catalysed by UDP-GlcNAc:undecaprenyl-phosphate/decaprenyl-phosphate GlcNAc-1-phosphate transferase: rfe (HKBT1_1383).
